Streptomyces coelicolor A3(2) SEED model (ModelSEED/ProjectNotebooks): MLST
Organism: Streptomyces coelicolor A3(2)
4 reactions and 4 genes.

1. Acetyl-CoA:orthophosphate acetyltransferase, EC 2.3.1.8
   Phosphate + Acetyl-CoA + H+ <=> CoA + Acetylphosphate  (cytosol)
   Genes: peg.5377

2. ATP:(d)GMP phosphotransferase, EC 2.7.4.8
   ATP + dGMP <=> ADP + dGDP  (cytosol)
   Genes: peg.1446

3. ATP:(d)GMP phosphotransferase, EC 2.7.4.8
   ATP + GMP <=> ADP + GDP  (cytosol)
   Genes: peg.1446

4. D-Glyceraldehyde-3-phosphate ketol-isomerase, EC 5.3.1.1
   Glyceraldehyde3-phosphate <=> Glycerone-phosphate  (cytosol)
   Genes: peg.1912 or peg.549

Genes: peg.5377, peg.1446, peg.1912, peg.549